A KEGG organism pathway
Organism: Fusobacterium vincentii 3_1_27 (Prokaryotes > Bacteria > Fusobacteriota > Fusobacterium)
The steps and any description are KEGG's general ones. This genome's genes are matched to them by orthology.
Only part of this genome's gene assignments is listed here.

[Reaction sequence 1]
Step 1: Pantothenate => D-4'-Phosphopantothenate. ATP + Pantothenate <=> ADP + D-4'-Phosphopantothenate (R03018, EC 2.7.1.33). Catalysed by type III pantothenate kinase: HMPREF0405_01009.
Step 2: D-4'-Phosphopantothenate => (R)-4'-Phosphopantothenoyl-L-cysteine. CTP + D-4'-Phosphopantothenate + L-Cysteine <=> CMP + Diphosphate + (R)-4'-Phosphopantothenoyl-L-cysteine (R04231, EC 6.3.2.5). Catalysed by phosphopantothenoylcysteine decarboxylase / phosphopantothenate---cysteine ligase: HMPREF0405_01062.
Step 3: (R)-4'-Phosphopantothenoyl-L-cysteine => Pantetheine 4'-phosphate. (R)-4'-Phosphopantothenoyl-L-cysteine <=> Pantetheine 4'-phosphate + CO2 (R03269, EC 4.1.1.36). Catalysed by phosphopantothenoylcysteine decarboxylase / phosphopantothenate---cysteine ligase: HMPREF0405_01062.
Step 4: Pantetheine 4'-phosphate <=> Dephospho-CoA. ATP + Pantetheine 4'-phosphate <=> Diphosphate + Dephospho-CoA (R03035, EC 2.7.7.3). Catalysed by pantetheine-phosphate adenylyltransferase: HMPREF0405_01432.
Step 5: Dephospho-CoA => CoA. ATP + Dephospho-CoA <=> ADP + CoA (R00130, EC 2.7.1.24). Catalysed by dephospho-CoA kinase: HMPREF0405_01762.

[Further reactions]
- 3-Aminopropanal => beta-Alanine. 3-Aminopropanal + NAD+ + H2O <=> beta-Alanine + NADH + H+ (R00904, EC 1.2.1.3). Catalysed by aldehyde dehydrogenase (NAD+): HMPREF0405_01251.
- CoA + Apo-[acyl-carrier protein] => Acyl-carrier protein + Adenosine 3',5'-bisphosphate. CoA + Apo-[acyl-carrier protein] <=> Adenosine 3',5'-bisphosphate + Acyl-carrier protein (R01625, EC 2.7.8.7). Catalysed by holo-[acyl-carrier protein] synthase: HMPREF0405_01882.
- Pantetheine => Pantetheine 4'-phosphate. ATP + Pantetheine <=> ADP + Pantetheine 4'-phosphate (R02971, EC 2.7.1.33). Catalysed by type III pantothenate kinase: HMPREF0405_01009.
- N-((R)-Pantothenoyl)-L-cysteine => (R)-4'-Phosphopantothenoyl-L-cysteine. ATP + N-((R)-Pantothenoyl)-L-cysteine <=> ADP + (R)-4'-Phosphopantothenoyl-L-cysteine (R04391, EC 2.7.1.33). Catalysed by type III pantothenate kinase: HMPREF0405_01009.

The pathway described above: Pantothenate and CoA biosynthesis - Fusobacterium vincentii 3_1_27
KEGG pathway fnt00770
Class: Metabolism > Metabolism of cofactors and vitamins

[Modules complete in this genome]
- Coenzyme A biosynthesis, pantothenate => CoA (M00120)
